Lactobacillus plantarum subsp. plantarum ST-III (Tjmoutinho/Lactobacillus): D-Glutamine and D-glutamate metabolism
Organism: Lactiplantibacillus plantarum subsp. plantarum
3 reactions and 3 genes.
The model file names no subsystems; reactions are grouped by the subsystem or pathway that their identifiers have in BiGG, VMH, KEGG or MetaCyc, so a group may be only a fragment of its pathway.

- L-Glutamate ⇌ D-Glutamate in the cytosol. glutamate racemase (EC 5.1.1.3), encoded by 889932_._4_._peg_._1916 or 889932_._4_._peg_._1836.
- ATP + D-Glutamate + UDP-N-acetylmuramoyl-L-alanine → ADP + Phosphate + H+ + UDP-N-acetylmuramoyl-L-alanyl-D-glutamate in the cytosol. UDP-N-acetylmuramoyl-L-alanine:D-glutamate ligase(ADP-forming) (EC 6.3.2.9), encoded by 889932_._4_._peg_._1851.
- ATP + L-Alanine + UDP-MurNAc → ADP + Phosphate + H+ + UDP-N-acetylmuramoyl-L-alanine in the cytosol. UDP-N-acetylmuramate:L-alanine ligase (ADP-forming) (EC 6.3.2.8), no gene assigned.

Genes: 889932_._4_._peg_._1851, 889932_._4_._peg_._1916, 889932_._4_._peg_._1836